Biotin metabolism - Erythrobacter sp. KY5
KEGG pathway erk00780
Organism: Erythrobacter sp. KY5 (Prokaryotes > Bacteria > Alphaproteobacteria > Erythrobacter)
The steps and any description are KEGG's general ones. This genome's genes are matched to them by orthology.
Only part of this genome's gene assignments is listed here.
Class: Metabolism > Metabolism of cofactors and vitamins

Pimeloyl-ACP biosynthesis, BioC-BioH pathway, malonyl-ACP => pimeloyl-ACP (module M00572, partly present)
Step 1: Malonyl-[acyl-carrier protein] => Malonyl-[acp] methyl ester. Reaction R09543.
Step 2: Malonyl-[acp] methyl ester => 3-Ketoglutaryl-[acp] methyl ester. Malonyl-[acp] methyl ester + Malonyl-[acyl-carrier protein] <=> 3-Ketoglutaryl-[acp] methyl ester + CO2 + Acyl-carrier protein (R10115, EC 2.3.1.179, 2.3.1.41). Catalysed by 3-oxoacyl-[acyl-carrier-protein] synthase I: CD351_10615; 3-oxoacyl-[acyl-carrier-protein] synthase II: fabF (CD351_08085).
Step 3: 3-Ketoglutaryl-[acp] methyl ester => 3-Hydroxyglutaryl-[acp] methyl ester. 3-Ketoglutaryl-[acp] methyl ester + NADPH + H+ <=> 3-Hydroxyglutaryl-[acp] methyl ester + NADP+ (R10116, EC 1.1.1.100). Catalysed by 3-oxoacyl-[acyl-carrier protein] reductase: CD351_11040, CD351_11190, CD351_12590, CD351_13795.
Step 4: 3-Hydroxyglutaryl-[acp] methyl ester => Enoylglutaryl-[acp] methyl ester. 3-Hydroxyglutaryl-[acp] methyl ester <=> Enoylglutaryl-[acp] methyl ester + H2O (R10117, EC 4.2.1.59). Catalysed by 3-hydroxyacyl-[acyl-carrier-protein] dehydratase: fabZ (CD351_07910).
Step 5: Enoylglutaryl-[acp] methyl ester => Glutaryl-[acp] methyl ester. Enoylglutaryl-[acp] methyl ester + NADPH + H+ <=> Glutaryl-[acp] methyl ester + NADP+ (R10118, EC 1.3.1.10). Catalysed by enoyl-[acyl-carrier protein] reductase I: CD351_01720, CD351_10610.
Step 6: Glutaryl-[acp] methyl ester => 3-Ketopimeloyl-[acp] methyl ester. Glutaryl-[acp] methyl ester + Malonyl-[acyl-carrier protein] <=> 3-Ketopimeloyl-[acp] methyl ester + CO2 + Acyl-carrier protein (R10119, EC 2.3.1.179, 2.3.1.41). Catalysed by 3-oxoacyl-[acyl-carrier-protein] synthase I: CD351_10615; 3-oxoacyl-[acyl-carrier-protein] synthase II: fabF.
Step 7: 3-Ketopimeloyl-[acp] methyl ester => 3-Hydroxypimeloyl-[acp] methyl ester. 3-Ketopimeloyl-[acp] methyl ester + NADPH + H+ <=> 3-Hydroxypimeloyl-[acp] methyl ester + NADP+ (R10120, EC 1.1.1.100). Catalysed by 3-oxoacyl-[acyl-carrier protein] reductase: CD351_11040, CD351_11190, CD351_12590, CD351_13795.
Step 8: 3-Hydroxypimeloyl-[acp] methyl ester => Enoylpimeloyl-[acp] methyl ester. 3-Hydroxypimeloyl-[acp] methyl ester <=> Enoylpimeloyl-[acp] methyl ester + H2O (R10121, EC 4.2.1.59). Catalysed by 3-hydroxyacyl-[acyl-carrier-protein] dehydratase: fabZ.
Step 9: Enoylpimeloyl-[acp] methyl ester => Pimeloyl-[acyl-carrier protein] methyl ester. Enoylpimeloyl-[acp] methyl ester + NADPH + H+ <=> Pimeloyl-[acyl-carrier protein] methyl ester + NADP+ (R10122, EC 1.3.1.10). Catalysed by enoyl-[acyl-carrier protein] reductase I: CD351_01720, CD351_10610.
Step 10: Pimeloyl-[acyl-carrier protein] methyl ester => Pimeloyl-[acyl-carrier protein]. Reaction R09725.

Biotin biosynthesis, pimeloyl-ACP/CoA => biotin (module M00123, partly present)
Step 1: Pimeloyl-[acyl-carrier protein] => 8-Amino-7-oxononanoate. Pimeloyl-[acyl-carrier protein] + L-Alanine <=> 8-Amino-7-oxononanoate + Acyl-carrier protein + CO2 (R10124, EC 2.3.1.47). Catalysed by 8-amino-7-oxononanoate synthase: CD351_01210.
Step 2: New starting compound: Pimeloyl-CoA => 8-Amino-7-oxononanoate. Pimeloyl-CoA + L-Alanine <=> 8-Amino-7-oxononanoate + CoA + CO2 (R03210, EC 2.3.1.47). Catalysed by 8-amino-7-oxononanoate synthase: CD351_01210.
Step 3: 8-Amino-7-oxononanoate => 7,8-Diaminononanoate. Reaction R03231.
Step 4: 7,8-Diaminononanoate => Dethiobiotin. Reaction R03182.
Step 5: Dethiobiotin => Biotin. Dethiobiotin + Sulfur donor + 2 S-Adenosyl-L-methionine + 2 e- + 2 H+ <=> Biotin + 2 L-Methionine + 2 5'-Deoxyadenosine (R01078, EC 2.8.1.6). Catalysed by biotin synthase: bioB (CD351_08770).

Further reactions
* Biotin => Biotinyl-5'-AMP. ATP + Biotin <=> Diphosphate + Biotinyl-5'-AMP (R01074, EC 6.3.4.15). Catalysed by BirA family transcriptional regulator, biotin operon repressor / biotin---[acetyl-CoA-carboxylase] ligase: CD351_10500.
* Biotinyl-5'-AMP => Holo-[carboxylase]. Biotinyl-5'-AMP + Apo-[carboxylase] <=> AMP + Holo-[carboxylase] (R05145, EC 6.3.4.15). Catalysed by BirA family transcriptional regulator, biotin operon repressor / biotin---[acetyl-CoA-carboxylase] ligase: CD351_10500.
